Protein processing in endoplasmic reticulum - Streptomyces noursei ATCC 11455
KEGG pathway snr04141
Organism: Streptomyces noursei ATCC 11455 (Prokaryotes > Bacteria > Actinomycetota > Streptomyces)
Genes are placed on KEGG's reference pathway by orthology. The organism may not use every step.
Class: Genetic Information Processing > Folding, sorting and degradation

Genes
  SNOUR_37945: ATPase central domain-containing protein [K13525]
  htpG (SNOUR_39475): Chaperone protein HtpG [K04079]
  SNOUR_02405: molecular chaperone (small heat shock protein) [K13993]
  SNOUR_02500: molecular chaperone (small heat shock protein) [K13993]
  SNOUR_04430: molecular chaperone (small heat shock protein) [K13993]
  SNOUR_04445: molecular chaperone (small heat shock protein) [K13993]
  hsp18 (SNOUR_19675): 18 kDa heat shock protein [K13993]
